One subsystem of KBase model GCF_000724625.1, a genome-scale metabolic model of Fimbriimonas ginsengisoli Gsoil 348: 9 reactions and 9 genes.
The model file names no subsystems; reactions are grouped by the subsystem or pathway that their identifiers have in BiGG, VMH, KEGG or MetaCyc, so a group may be only a fragment of its pathway.

1. N-Ribosylnicotinamide:orthophosphate ribosyltransferase, EC 2.4.2.1
   Phosphate + N-Ribosylnicotinamide <=> H+ + Nicotinamide + Ribose 1-phosphate  (cytosol)
   Genes: OP10G_RS21370
   KEGG R02294

2. Nicotinate D-ribonucleoside:orthophosphate ribosyltransferase, EC 2.4.2.1
   Phosphate + Nicotinate D-ribonucleoside <=> H+ + Niacin + Ribose 1-phosphate  (cytosol)
   Genes: OP10G_RS21370
   KEGG R02295

3. Nicotinate D-ribonucleotide:diphosphate phosphoribosyltransferase, EC 2.4.2.11
   PPi + Nicotinate ribonucleotide <=> PRPP + Niacin  (cytosol)
   Genes: OP10G_RS22675
   KEGG R01724

4. Nicotinate-nucleotide:pyrophosphate phosphoribosyltransferase (carboxylating), EC 2.4.2.19
   H+ + PRPP + Quinolinate => CO2 + PPi + Nicotinate ribonucleotide  (cytosol)
   Genes: OP10G_RS17890 and OP10G_RS01415
   KEGG R03348

5. ATP:nicotinamide-nucleotide adenylyltransferase, EC 2.7.7.1, 2.7.7.18
   ATP + Nicotinate ribonucleotide <=> PPi + Deamido-NAD  (cytosol)
   Genes: OP10G_RS18380
   KEGG R03005

6. deamido-NAD+:ammonia ligase (AMP-forming), EC 6.3.1.5, 6.3.5.1
   ATP + NH3 + Deamido-NAD => NAD + PPi + AMP + 2 H+  (cytosol)
   Genes: OP10G_RS20900
   KEGG R00189

7. ATP:NAD+ 2'-phosphotransferase, EC 2.7.1.23
   ATP + NAD <=> NADP + ADP + H+  (cytosol)
   Genes: OP10G_RS21515
   KEGG R00104

8. L-aspartate:oxygen oxidoreductase, EC 1.4.3.16
   O2 + L-Aspartate => H2O2 + H+ + Iminoaspartate  (cytosol)
   Genes: OP10G_RS06205
   KEGG R00481

9. glycerone phosphate:iminosuccinate alkyltransferase (cyclizing), EC 2.5.1.72
   Glycerone-phosphate + Iminoaspartate => 2 H2O + Phosphate + Quinolinate  (cytosol)
   Genes: OP10G_RS04280
   KEGG R04292

Subsystem: Nicotinate and nicotinamide metabolism